One subsystem of AGORA2 Salmonella enterica subsp enterica serovar Newport str CVM 19536, a genome-scale metabolic model of Salmonella enterica subsp enterica serovar Newport str CVM 19536, version 2.01: 9 reactions and 11 genes.

- Fe2+ + Protoporphyrin -> 2 H+ + Protoheme in the cytosol. Ferrochelatase, Cytosol, encoded by SEEN536_RS40490. MetaNetX MNXR70157.
- Farnesyl diphosphate + H2O + Protoheme -> Heme O + Diphosphate in the cytosol. Heme O synthase (EC 2.5.1.-), encoded by SEEN536_RS38045. MetaNetX MNXR83103.
- L-Glutamate 1-semialdehyde <-> 5-Amino-4-oxopentanoate in the cytosol. glutamate-1-semialdehyde aminotransferase (EC 5.4.3.8), encoded by SEEN536_RS27540. MetaNetX MNXR2422.
- 2 5-Amino-4-oxopentanoate -> 2 H2O + H+ + Porphobilinogen in the cytosol. Porphobilinogen Synthase (EC 4.2.1.24), encoded by SEEN536_RS37710. Rhea 24067; KEGG R00036; MetaNetX MNXR103095.
- H2O + 4 Porphobilinogen -> Hydroxymethylbilane + 4 Ammonium in the cytosol. Hydroxymethylbilane Synthase (EC 2.5.1.61, 4.3.1.8), encoded by SEEN536_RS28690. Rhea 13188; KEGG R00084; MetaNetX MNXR100658.
- Hydroxymethylbilane -> H2O + Uroporphyrinogen III in the cytosol. Uroporphyrinogen-Iii Synthase (EC 4.2.1.75), encoded by (WP_000025490.1 or SEEN536_RS28695) or (WP_001272696.1 or SEEN536_RS37700). KEGG R03165; MetaNetX MNXR105139.
- 4 H+ + Uroporphyrinogen III -> 4 CO2 + Coproporphyrinogen III in the cytosol. Uroporphyrinogen Decarboxylase (Uroporphyrinogen Iii) (EC 4.1.1.37), encoded by SEEN536_RS40750. KEGG R03197; MetaNetX MNXR105140.
- Coproporphyrinogen III + 2 H+ + O2 -> 2 CO2 + 2 H2O + Protoporphyrinogen IX in the cytosol. Coproporphyrinogen Oxidase (O2 Required) (EC 1.3.3.3), encoded by SEEN536_RS25360. Rhea 18260; KEGG R03220; MetaNetX MNXR96880.
- UroporphyrinogenI + 4 H+ -> 4 CO2 + Coproporphyrinogen I in the cytosol. uroporphyrinogen decarboxylase (uroporphyrinogen I) (EC 4.1.1.37), encoded by SEEN536_RS40750. MetaNetX MNXR5289.

Genes: SEEN536_RS25360, SEEN536_RS40490, SEEN536_RS27540, SEEN536_RS38045, SEEN536_RS28690, SEEN536_RS37710, WP_000025490.1, SEEN536_RS28695, WP_001272696.1, SEEN536_RS37700, SEEN536_RS40750

Subsystem: Heme synthesis